Thiamine metabolism in Enterococcus faecalis
Subsystem of 657310.3 (emmamglass/PATHGENN), a genome-scale metabolic model of Enterococcus faecalis. It holds 8 reactions and 8 genes.
The model file names no subsystems; reactions are grouped by the subsystem or pathway that their identifiers have in BiGG, VMH, KEGG or MetaCyc, so a group may be only a fragment of its pathway.
The model names genes by KEGG entries, such as ene:ENT_19320. These are probably homologs, not this organism's own genes.

1. Thiamin Hydrolase (rxn32104_c), EC 3.5.99.2
   Toxopyrimidine + 4-Methyl-5--2-hydroxyethyl-thiazole → H2O + Thiamin  (cytosol)
   Genes: ene:ENT_19320

2. Thiamine Pyrophosphokinase (rxn32226_c), EC 2.7.6.2
   ATP + Thiamin ⇌ AMP + TPP + H+  (cytosol)
   Genes: efd:EFD32_2693

3. Thiamin Diphosphate Phosphohydrolase (rxn31790_c), EC 3.6.1.15
   H2O + TPP ⇌ Phosphate + H+ + Thiamine phosphate  (cytosol)
   Genes: psuu:Psuf_007680 or efd:EFD32_2695

4. Rxnqt-4191.D (rxn33098_c), EC 3.1.3.-, 3.1.3.100, 3.1.3.2
   Thiamine phosphate + H2O → Thiamin + Phosphate + H+  (cytosol)
   Genes: efa:EF2973 or psuu:Psuf_007680 or efd:EFD32_2695

5. Tmp-Ppase (rxn29006_c), EC 2.5.1.3
   4-Methyl-5--2-phosphoethyl-thiazole + 4-Amino-2-methyl-5-diphosphomethylpyrimidine + H+ ⇌ PPi + Thiamine phosphate  (cytosol)
   Genes: ene:ENT_19410

6. Hydroxyethylthiazole Kinase (rxn31983_c), EC 2.7.1.50
   ATP + 4-Methyl-5--2-hydroxyethyl-thiazole ⇌ ADP + H+ + 4-Methyl-5--2-phosphoethyl-thiazole  (cytosol)
   Genes: ene:ENT_19420

7. Hydroxymethylpyrimidine Kinase (Phosphorylating) (rxn28046_c), EC 2.7.1.49
   ATP + Toxopyrimidine ⇌ ADP + H+ + 4-Amino-5-phosphomethyl-2-methylpyrimidine  (cytosol)
   Genes: ene:ENT_19400

8. Hydroxymethylpyrimidine Phosphokinase (rxn28109_c), EC 2.7.4.7
   4-Amino-5-phosphomethyl-2-methylpyrimidine + ATP ⇌ ADP + 4-Amino-2-methyl-5-diphosphomethylpyrimidine  (cytosol)
   Genes: ene:ENT_19400